A KEGG organism pathway
Organism: Haliaeetus leucocephalus (bald eagle) (Eukaryotes > Animals > Birds > Accipitriformes)
The steps and any description are KEGG's general ones. This genome's genes are matched to them by orthology.
Only part of this genome's gene assignments is listed here. (part 2 of 13)

## Reaction sequence 5
8. 3-Phospho-D-glycerate <=> 2-Phospho-D-glycerate. 2-Phospho-D-glycerate <=> 3-Phospho-D-glycerate (R01518, EC 5.4.2.11). Catalysed by 2,3-bisphosphoglycerate-dependent phosphoglycerate mutase: PGAM1 (104830226); bisphosphoglycerate/phosphoglycerate mutase: BPGM (104830915).
9. 2-Phospho-D-glycerate <=> Phosphoenolpyruvate. 2-Phospho-D-glycerate <=> Phosphoenolpyruvate + H2O (R00658, EC 4.2.1.11). Catalysed by enolase 1/2/3: ENO2 (104831776), ENO1 (104837922); enolase 4: ENO4 (104830202).
10. Phosphoenolpyruvate <=> Pyruvate. ATP + Pyruvate <=> ADP + Phosphoenolpyruvate (R00200, EC 2.7.1.40). Catalysed by pyruvate kinase: PKM (104834354).

## Reaction sequence 6
1. Oxaloacetate <=> Phosphoenolpyruvate. GTP + Oxaloacetate <=> GDP + Phosphoenolpyruvate + CO2 (R00431, EC 4.1.1.32). Catalysed by phosphoenolpyruvate carboxykinase (GTP): PCK1 (104833071), 104835263. Alternatively: ITP + Oxaloacetate <=> IDP + Phosphoenolpyruvate + CO2 (R00726, EC 4.1.1.32). Catalysed by phosphoenolpyruvate carboxykinase (GTP): PCK1, 104835263.
2. Phosphoenolpyruvate <=> 2-Phospho-D-glycerate. Reaction R00658 (ENO2, ENO1, ENO4), as in step 9 of reaction sequence 5.
3. 2-Phospho-D-glycerate <=> 3-Phospho-D-glycerate. Reaction R01518 (PGAM1, BPGM), as in step 8 of reaction sequence 5.
4. 3-Phospho-D-glycerate <=> 3-Phospho-D-glyceroyl phosphate. Reaction R01512 (PGK1), as in step 7 of reaction sequence 5.
5. 3-Phospho-D-glyceroyl phosphate <=> D-Glyceraldehyde 3-phosphate. Reaction R01061 (GAPDH), as in step 6 of reaction sequence 5.
6. D-Glyceraldehyde 3-phosphate <=> Glycerone phosphate. Reaction R01015 (TPI1), as in step 5 of reaction sequence 5.
7. Glycerone phosphate + D-Glyceraldehyde 3-phosphate <=> D-Fructose 1,6-bisphosphate. Reaction R01068 (ALDOB, 104835061, ALDOC), as in step 4 of reaction sequence 5.
8. D-Fructose 1,6-bisphosphate <=> D-Fructose 6-phosphate. D-Fructose 1,6-bisphosphate + H2O <=> D-Fructose 6-phosphate + Orthophosphate (R00762, EC 3.1.3.11). Catalysed by fructose-1,6-bisphosphatase I: 104832466.

## Reaction sequence 7
1. (GlcNAc)3 (Man)5 (Asn)1 <=> (GlcNAc)3 (Man)3 (Asn)1. G00013 + 2 H2O <=> G00014 + 2 alpha-D-Mannose (R05984, EC 3.2.1.114). Catalysed by alpha-mannosidase II: MAN2A1 (104829309), MAN2A2 (104834654).
2. (GlcNAc)3 (Man)3 (Asn)1 <=> (GlcNAc)4 (Man)3 (Asn)1. UDP-N-acetyl-D-glucosamine + G00014 <=> UDP + G00015 (R05985, EC 2.4.1.143). Catalysed by alpha-1,6-mannosyl-glycoprotein beta-1,2-N-acetylglucosaminyltransferase: MGAT2 (104839516).
3. (GlcNAc)4 (Man)3 (Asn)1 <=> (GlcNAc)5 (Man)3 (Asn)1. UDP-N-acetyl-D-glucosamine + G00015 <=> UDP + G00019 (R05986, EC 2.4.1.144). Catalysed by beta-1,4-mannosyl-glycoprotein beta-1,4-N-acetylglucosaminyltransferase: MGAT3 (104830456).
4. From the product of step 2: (GlcNAc)4 (Man)3 (Asn)1 <=> (GlcNAc)5 (Man)3 (Asn)1. UDP-N-acetyl-D-glucosamine + G00015 <=> UDP + G00020 (R05987, EC 2.4.1.145). Catalysed by alpha-1,3-mannosylglycoprotein beta-1,4-N-acetylglucosaminyltransferase A/B: MGAT4A (104836944), MGAT4B (104839086), MGAT4D (104841746).
5. (GlcNAc)5 (Man)3 (Asn)1 <=> (GlcNAc)6 (Man)3 (Asn)1. UDP-N-acetyl-D-glucosamine + G00020 <=> UDP + G00021 (R05991, EC 2.4.1.155). Catalysed by alpha-1,3(6)-mannosylglycoprotein beta-1,6-N-acetyl-glucosaminyltransferase: MGAT5 (104836515); mannosyl alpha-1,6-glycoprotein beta-1,6-N-acetyl-glucosaminyltransferase, isozyme B: MGAT5B (104839213).
6. (GlcNAc)6 (Man)3 (Asn)1 <=> (GlcNAc)7 (Man)3 (Asn)1. UDP-N-acetyl-D-glucosamine + G00021 <=> UDP + G00022 (R05992, EC 2.4.1.201). Catalysed by alpha-1,3-mannosylglycoprotein beta-1,4-N-acetylglucosaminyltransferase C: MGAT4C (104828268), 104842302.
7. From the product of step 2: (GlcNAc)4 (Man)3 (Asn)1 <=> Core fucose. GDP-L-fucose + G00015 <=> GDP + Core fucose (R05988, EC 2.4.1.68). Catalysed by glycoprotein 6-alpha-L-fucosyltransferase: FUT8 (104839711).
8. Core fucose <=> (Gal)2 (GlcNAc)4 (LFuc)1 (Man)3 (Asn)1. 2 UDP-D-galactose + Core fucose <=> 2 UDP + G00017 (R05989, EC 2.4.1.38). Catalysed by beta-1,4-galactosyltransferase 1: B4GALT1 (104838429); beta-1,4-galactosyltransferase 2: B4GALT2 (104841076); beta-1,4-galactosyltransferase 3: B4GALT3 (104831349), 104831695.
9. (Gal)2 (GlcNAc)4 (LFuc)1 (Man)3 (Asn)1 <=> DS 3. 2 CMP-N-acetylneuraminate + G00017 <=> 2 CMP + DS 3 (R05990, EC 2.4.3.1). Catalysed by beta-galactoside alpha-2,6-sialyltransferase (sialyltransferase 1): ST6GAL1 (104832199).

## Reaction sequence 8
1. AMP <=> IMP. AMP + H2O <=> IMP + Ammonia (R00181, EC 3.5.4.6). Catalysed by AMP deaminase: AMPD3 (104829507), AMPD1 (104838673), AMPD2 (104842324).
2. IMP <=> Inosine. IMP + H2O <=> Inosine + Orthophosphate (R01126, EC 3.1.3.5). Catalysed by 5'-nucleotidase: NT5C2 (104830095); 5'-nucleotidase: NT5E (104830703).
3. From the substrate of step 1: AMP <=> Adenosine. AMP + H2O <=> Adenosine + Orthophosphate (R00183, EC 3.1.3.5). Catalysed by 5'-nucleotidase: NT5C2; 5'-nucleotidase: NT5E.
4. Adenosine <=> Inosine. Adenosine + H2O <=> Inosine + Ammonia (R01560, EC 3.5.4.4). Catalysed by adenosine deaminase: ADA (104833221); purine-nucleoside/S-methyl-5'-thioadenosine phosphorylase / adenosine deaminase: LACC1 (104841620); adenosine deaminase CECR1: ADA2 (104830928).
5. Inosine <=> Hypoxanthine. Inosine + Orthophosphate <=> Hypoxanthine + alpha-D-Ribose 1-phosphate (R01863, EC 2.4.2.1). Catalysed by purine-nucleoside phosphorylase: PNP (104842691); purine-nucleoside/S-methyl-5'-thioadenosine phosphorylase / adenosine deaminase: LACC1.
6. Hypoxanthine <=> Xanthine. Hypoxanthine + NAD+ + H2O <=> Xanthine + NADH + H+ (R01768, EC 1.17.1.4). Catalysed by xanthine dehydrogenase/oxidase: XDH (104838154). Alternatively: Hypoxanthine + Oxygen + H2O <=> Xanthine + Hydrogen peroxide (R01769, EC 1.17.3.2). Catalysed by xanthine dehydrogenase/oxidase: XDH.
7. Xanthine <=> Urate. Xanthine + NAD+ + H2O <=> Urate + NADH + H+ (R02103, EC 1.17.1.4). Catalysed by xanthine dehydrogenase/oxidase: XDH. Alternatively: Xanthine + H2O + Oxygen <=> Urate + Hydrogen peroxide (R02107, EC 1.17.3.2). Catalysed by xanthine dehydrogenase/oxidase: XDH.

## Reaction sequence 9
1. ADP <=> dADP. dADP + Thioredoxin disulfide + H2O <=> Thioredoxin + ADP (R02017, EC 1.17.4.1). Catalysed by ribonucleoside-diphosphate reductase subunit M1: RRM1 (104837516); ribonucleoside-diphosphate reductase subunit M2: RRM2 (104831244), RRM2B (104837718).
2. dADP <=> dATP. ATP + dADP <=> ADP + dATP (R01137, EC 2.7.4.6). Catalysed by nucleoside-diphosphate kinase: NME6 (104833454); adenylate/nucleoside-diphosphate kinase: AK9 (104828176).
3. New starting compound: GDP <=> dGDP. dGDP + Thioredoxin disulfide + H2O <=> GDP + Thioredoxin (R02019, EC 1.17.4.1). Catalysed by ribonucleoside-diphosphate reductase subunit M1: RRM1; ribonucleoside-diphosphate reductase subunit M2: RRM2, RRM2B.
4. dGDP <=> dGTP. ATP + dGDP <=> ADP + dGTP (R01857, EC 2.7.4.6). Catalysed by nucleoside-diphosphate kinase: NME6; adenylate/nucleoside-diphosphate kinase: AK9.
5. New starting compound: CDP <=> dCDP. dCDP + Thioredoxin disulfide + H2O <=> Thioredoxin + CDP (R02024, EC 1.17.4.1). Catalysed by ribonucleoside-diphosphate reductase subunit M1: RRM1; ribonucleoside-diphosphate reductase subunit M2: RRM2, RRM2B.
6. dCDP <=> dCTP. ATP + dCDP <=> ADP + dCTP (R02326, EC 2.7.4.6). Catalysed by nucleoside-diphosphate kinase: NME6; adenylate/nucleoside-diphosphate kinase: AK9.
7. New starting compound: UDP <=> dUDP. dUDP + Thioredoxin disulfide + H2O <=> Thioredoxin + UDP (R02018, EC 1.17.4.1). Catalysed by ribonucleoside-diphosphate reductase subunit M1: RRM1; ribonucleoside-diphosphate reductase subunit M2: RRM2, RRM2B.
8. dUDP <=> dUTP. ATP + dUDP <=> ADP + dUTP (R02331, EC 2.7.4.6). Catalysed by nucleoside-diphosphate kinase: NME6; adenylate/nucleoside-diphosphate kinase: AK9.

## Reaction sequence 10
1. Oxaloacetate + Acetyl-CoA <=> Citrate. Citrate + CoA <=> Acetyl-CoA + H2O + Oxaloacetate (R00351, EC 2.3.3.1). Catalysed by citrate synthase: CS (104830348).
2. Citrate <=> Isocitrate. Citrate <=> cis-Aconitate + H2O (R01325, EC 4.2.1.3). Catalysed by aconitate hydratase: ACO1 (104838386), ACO2 (104843142). Then: Isocitrate <=> cis-Aconitate + H2O (R01900, EC 4.2.1.3). Catalysed by aconitate hydratase: ACO1, ACO2. Alternatively: Citrate <=> Isocitrate (R01324, EC 4.2.1.3). Catalysed by aconitate hydratase: ACO1, ACO2.
3. Isocitrate <=> 2-Oxoglutarate. Isocitrate + NADP+ <=> Oxalosuccinate + NADPH + H+ (R01899, EC 1.1.1.42). Catalysed by isocitrate dehydrogenase: IDH1 (104830644), IDH2 (104834649). Then: Oxalosuccinate <=> 2-Oxoglutarate + CO2 (R00268, EC 1.1.1.42). Catalysed by isocitrate dehydrogenase: IDH1, IDH2. Alternatively: Isocitrate + NADP+ <=> 2-Oxoglutarate + CO2 + NADPH + H+ (R00267, EC 1.1.1.42). Catalysed by isocitrate dehydrogenase: IDH1, IDH2. Alternatively: Isocitrate + NAD+ <=> 2-Oxoglutarate + CO2 + NADH + H+ (R00709, EC 1.1.1.41). Catalysed by isocitrate dehydrogenase (NAD+): IDH3B (104832355), IDH3A (104834417).

## Reaction sequence 11 (genes listed for only part of it)
1. UDP-glucose <=> UDP-glucuronate. UDP-glucose + H2O + 2 NAD+ <=> UDP-glucuronate + 2 NADH + 2 H+ (R00286, EC 1.1.1.22). Catalysed by UDPglucose 6-dehydrogenase: UGDH (104836095).
2. UDP-glucuronate <=> beta-D-Glucuronoside. UDP-glucuronate + ROH <=> UDP + beta-D-Glucuronoside (R01383, EC 2.4.1.17). Catalysed by glucuronosyltransferase: 104838264, 104843365.
3. beta-D-Glucuronoside <=> D-Glucuronate. H2O + beta-D-Glucuronoside <=> D-Glucuronate + Alcohol (R01478, EC 3.2.1.31). Catalysed by beta-glucuronidase: GUSB (104835548); klotho: KL (104835032).
4. D-Glucuronate <=> L-Gulonate. L-Gulonate + NADP+ <=> D-Glucuronate + NADPH + H+ (R01481, EC 1.1.1.2). Catalysed by alcohol dehydrogenase (NADP+): AKR1A1 (104841056).
5. L-Gulonate <=> 3-Dehydro-L-gulonate. L-Gulonate + NAD+ <=> 3-Dehydro-L-gulonate + NADH + H+ (R02640, EC 1.1.1.45). Catalysed by L-gulonate 3-dehydrogenase: CRYL1 (104835018).
6. 3-Dehydro-L-gulonate <=> L-Xylulose. Reaction R01905.
7. L-Xylulose <=> Xylitol. Xylitol + NADP+ <=> L-Xylulose + NADPH + H+ (R01904, EC 1.1.1.10). Catalysed by L-xylulose reductase: DCXR (104832143).
8. Xylitol <=> D-Xylulose. Xylitol + NAD+ <=> D-Xylulose + NADH + H+ (R01896, EC 1.1.1.14). Catalysed by L-iditol 2-dehydrogenase: SORD (104834338).
9. D-Xylulose <=> D-Xylulose 5-phosphate. ATP + D-Xylulose <=> ADP + D-Xylulose 5-phosphate (R01639, EC 2.7.1.17). Catalysed by xylulokinase: XYLB (104829064).

## Reaction sequence 12 (genes listed for only part of it)
1. Heparan sulfate <=> (GlcA)2 (GlcN)1 (GlcNAc)1 (LIdoA)1 (S)4. Heparan sulfate + H2O <=> Heparan sulfate + G13034 (R07811, EC 3.2.1.166, 3.2.1.-). Catalysed by heparanase: HPSE (104841545); heparanase 2: HPSE2 (104830144).
2. (GlcA)2 (GlcN)1 (GlcNAc)1 (LIdoA)1 (S)4 <=> (GlcA)2 (GlcN)1 (GlcNAc)1 (LIdoA)1 (S)3. G13034 + H2O <=> G13035 + Sulfate (R07812, EC 3.1.6.13). Catalysed by iduronate 2-sulfatase: IDS (104832642).
3. (GlcA)2 (GlcN)1 (GlcNAc)1 (LIdoA)1 (S)3 <=> (GlcA)2 (GlcN)1 (GlcNAc)1 (S)3. G13035 + H2O <=> G13036 + L-Iduronic acid (R07813, EC 3.2.1.76). Catalysed by L-iduronidase: IDUA (104832805).
4. (GlcA)2 (GlcN)1 (GlcNAc)1 (S)3 <=> (GlcA)2 (GlcN)1 (GlcNAc)1 (S)2. G13036 + H2O <=> G13037 + Sulfate (R07814, EC 3.10.1.1). Catalysed by N-sulfoglucosamine sulfohydrolase: SGSH (104838770).
5. (GlcA)2 (GlcN)1 (GlcNAc)1 (S)2 <=> (GlcA)2 (GlcNAc)2 (S)2. Acetyl-CoA + G13037 <=> CoA + G13038 (R07815, EC 2.3.1.78). Catalysed by heparan-alpha-glucosaminide N-acetyltransferase: HGSNAT (104843358).
6. (GlcA)2 (GlcNAc)2 (S)2 <=> (GlcA)2 (GlcNAc)1 (S)2. G13038 + H2O <=> G13039 + N-Acetyl-D-glucosamine (R07816, EC 3.2.1.50). Catalysed by alpha-N-acetylglucosaminidase: NAGLU (104843041).
7. (GlcA)2 (GlcNAc)1 (S)2 <=> (GlcA)2 (GlcNAc)1 (S)1. Reaction R07817.
8. (GlcA)2 (GlcNAc)1 (S)1 <=> (GlcA)1 (GlcNAc)1 (S)1. G13040 + H2O <=> G09660 + D-Glucuronate (R07818, EC 3.2.1.31). Catalysed by beta-glucuronidase: GUSB.
9. (GlcA)1 (GlcNAc)1 (S)1 <=> (GlcA)1 (GlcNAc)1. G09660 + H2O <=> G02632 + Sulfate (R07819, EC 3.1.6.14). Catalysed by N-acetylglucosamine-6-sulfatase: GNS (104828209).

## Reaction sequence 13
1. (6Z,9Z,12Z,15Z,18Z,21Z)-Tetracosahexaenoyl-CoA => (2E,6Z,9Z,12Z,15Z,18Z,21Z)-Tetracosaheptaenoyl-CoA. (6Z,9Z,12Z,15Z,18Z,21Z)-Tetracosahexaenoyl-CoA + Oxygen <=> (2E,6Z,9Z,12Z,15Z,18Z,21Z)-Tetracosaheptaenoyl-CoA + Hydrogen peroxide (R07934, EC 1.3.3.6). Catalysed by acyl-CoA oxidase: ACOX1, ACOX3.
2. (2E,6Z,9Z,12Z,15Z,18Z,21Z)-Tetracosaheptaenoyl-CoA => (3R,6Z,9Z,12Z,15Z,18Z,21Z)-3-Hydroxytetracosahexaenoyl-CoA. (3R,6Z,9Z,12Z,15Z,18Z,21Z)-3-Hydroxytetracosahexaenoyl-CoA <=> (2E,6Z,9Z,12Z,15Z,18Z,21Z)-Tetracosaheptaenoyl-CoA + H2O (R07935, EC 4.2.1.119). Catalysed by (3R)-3-hydroxyacyl-CoA dehydrogenase / 3a,7a,12a-trihydroxy-5b-cholest-24-enoyl-CoA hydratase / enoyl-CoA hydratase 2: HSD17B4 (104828588).
3. (3R,6Z,9Z,12Z,15Z,18Z,21Z)-3-Hydroxytetracosahexaenoyl-CoA => (6Z,9Z,12Z,15Z,18Z,21Z)-3-Oxotetracosahexaenoyl-CoA. (3R,6Z,9Z,12Z,15Z,18Z,21Z)-3-Hydroxytetracosahexaenoyl-CoA + NAD+ <=> (6Z,9Z,12Z,15Z,18Z,21Z)-3-Oxotetracosahexaenoyl-CoA + NADH + H+ (R07936, EC 1.1.1.-). Catalysed by (3R)-3-hydroxyacyl-CoA dehydrogenase / 3a,7a,12a-trihydroxy-5b-cholest-24-enoyl-CoA hydratase / enoyl-CoA hydratase 2: HSD17B4.
4. (6Z,9Z,12Z,15Z,18Z,21Z)-3-Oxotetracosahexaenoyl-CoA => (4Z,7Z,10Z,13Z,16Z,19Z)-Docosahexaenoyl-CoA. (4Z,7Z,10Z,13Z,16Z,19Z)-Docosahexaenoyl-CoA + Acetyl-CoA <=> CoA + (6Z,9Z,12Z,15Z,18Z,21Z)-3-Oxotetracosahexaenoyl-CoA (R07937, EC 2.3.1.16, 2.3.1.176). Catalysed by acetyl-CoA acyltransferase 1: ACAA1; sterol carrier protein 2: SCP2 (104841011).
5. New starting compound: (6Z,9Z,12Z,15Z,18Z)-Tetracosapentaenoyl-CoA => (2E,6Z,9Z,12Z,15Z,18Z)-Tetracosahexaenoyl-CoA. (6Z,9Z,12Z,15Z,18Z)-Tetracosapentaenoyl-CoA + Oxygen <=> (2E,6Z,9Z,12Z,15Z,18Z)-Tetracosahexaenoyl-CoA + Hydrogen peroxide (R07950, EC 1.3.3.6). Catalysed by acyl-CoA oxidase: ACOX1, ACOX3.
6. (2E,6Z,9Z,12Z,15Z,18Z)-Tetracosahexaenoyl-CoA => (3R,6Z,9Z,12Z,15Z,18Z)-3-Hydroxytetracosapentaenoyl-CoA. (3R,6Z,9Z,12Z,15Z,18Z)-3-Hydroxytetracosapentaenoyl-CoA <=> (2E,6Z,9Z,12Z,15Z,18Z)-Tetracosahexaenoyl-CoA + H2O (R07951, EC 4.2.1.119). Catalysed by (3R)-3-hydroxyacyl-CoA dehydrogenase / 3a,7a,12a-trihydroxy-5b-cholest-24-enoyl-CoA hydratase / enoyl-CoA hydratase 2: HSD17B4.
7. (3R,6Z,9Z,12Z,15Z,18Z)-3-Hydroxytetracosapentaenoyl-CoA => (6Z,9Z,12Z,15Z,18Z)-3-Oxotetracosapentaenoyl-CoA. (3R,6Z,9Z,12Z,15Z,18Z)-3-Hydroxytetracosapentaenoyl-CoA + NAD+ <=> (6Z,9Z,12Z,15Z,18Z)-3-Oxotetracosapentaenoyl-CoA + NADH + H+ (R07952, EC 1.1.1.-). Catalysed by (3R)-3-hydroxyacyl-CoA dehydrogenase / 3a,7a,12a-trihydroxy-5b-cholest-24-enoyl-CoA hydratase / enoyl-CoA hydratase 2: HSD17B4.
8. (6Z,9Z,12Z,15Z,18Z)-3-Oxotetracosapentaenoyl-CoA => (4Z,7Z,10Z,13Z,16Z)-Docosapentaenoyl-CoA. (4Z,7Z,10Z,13Z,16Z)-Docosapentaenoyl-CoA + Acetyl-CoA <=> CoA + (6Z,9Z,12Z,15Z,18Z)-3-Oxotetracosapentaenoyl-CoA (R07953, EC 2.3.1.16, 2.3.1.176). Catalysed by acetyl-CoA acyltransferase 1: ACAA1; sterol carrier protein 2: SCP2.

## Reaction sequence 14
1. Glycine <=> 5-Aminolevulinate. Succinyl-CoA + Glycine <=> 5-Aminolevulinate + CoA + CO2 (R00830, EC 2.3.1.37). Catalysed by 5-aminolevulinate synthase: ALAS1 (104835179).
2. 5-Aminolevulinate <=> Porphobilinogen. 2 5-Aminolevulinate <=> Porphobilinogen + 2 H2O (R00036, EC 4.2.1.24). Catalysed by porphobilinogen synthase: ALAD (104833996).
3. Porphobilinogen <=> Hydroxymethylbilane. 4 Porphobilinogen + H2O <=> Hydroxymethylbilane + 4 Ammonia (R00084, EC 2.5.1.61). Catalysed by hydroxymethylbilane synthase: HMBS (104836364).
4. Hydroxymethylbilane <=> Uroporphyrinogen III. Hydroxymethylbilane <=> Uroporphyrinogen III + H2O (R03165, EC 4.2.1.75). Catalysed by uroporphyrinogen-III synthase: UROS (104840769).
5. Uroporphyrinogen III <=> Coproporphyrinogen III. Uroporphyrinogen III <=> Coproporphyrinogen III + 4 CO2 (R03197, EC 4.1.1.37). Catalysed by uroporphyrinogen decarboxylase: UROD (104841064).
6. Coproporphyrinogen III <=> Protoporphyrinogen IX. Coproporphyrinogen III + Oxygen <=> Protoporphyrinogen IX + 2 CO2 + 2 H2O (R03220, EC 1.3.3.3). Catalysed by coproporphyrinogen III oxidase: CPOX (104831655).
7. Protoporphyrinogen IX <=> Protoporphyrin. Protoporphyrinogen IX + 3 Oxygen <=> Protoporphyrin + 3 Hydrogen peroxide (R03222, EC 1.3.3.4). Catalysed by protoporphyrinogen/coproporphyrinogen III oxidase: PPOX (104831348).
8. Protoporphyrin <=> Heme. Protoporphyrin + Fe2+ <=> Heme + 2 H+ (R00310, EC 4.98.1.1). Catalysed by protoporphyrin/coproporphyrin ferrochelatase: FECH (104841400).

## Reaction sequence 15
1. (25S)-3alpha,7alpha,12alpha-Trihydroxy-5beta-cholestan-26-oyl-CoA <=> (24E)-3alpha,7alpha,12alpha-Trihydroxy-5beta-cholest-24-enoyl-CoA. (25S)-3alpha,7alpha,12alpha-Trihydroxy-5beta-cholestan-26-oyl-CoA + Acceptor <=> (24E)-3alpha,7alpha,12alpha-Trihydroxy-5beta-cholest-24-enoyl-CoA + Reduced acceptor (R08735, EC 1.17.99.3). Catalysed by 3alpha,7alpha,12alpha-trihydroxy-5beta-cholestanoyl-CoA 24-hydroxylase: ACOX2 (104833984).
2. (24E)-3alpha,7alpha,12alpha-Trihydroxy-5beta-cholest-24-enoyl-CoA <=> (24R,25R)-3alpha,7alpha,12alpha,24-Tetrahydroxy-5beta-cholestanoyl-CoA. (24R,25R)-3alpha,7alpha,12alpha,24-Tetrahydroxy-5beta-cholestanoyl-CoA <=> (24E)-3alpha,7alpha,12alpha-Trihydroxy-5beta-cholest-24-enoyl-CoA + H2O (R04813, EC 4.2.1.107). Catalysed by (3R)-3-hydroxyacyl-CoA dehydrogenase / 3a,7a,12a-trihydroxy-5b-cholest-24-enoyl-CoA hydratase / enoyl-CoA hydratase 2: HSD17B4.
3. (24R,25R)-3alpha,7alpha,12alpha,24-Tetrahydroxy-5beta-cholestanoyl-CoA <=> 3alpha,7alpha,12alpha-Trihydroxy-5beta-24-oxocholestanoyl-CoA. (24R,25R)-3alpha,7alpha,12alpha,24-Tetrahydroxy-5beta-cholestanoyl-CoA + NAD+ <=> 3alpha,7alpha,12alpha-Trihydroxy-5beta-24-oxocholestanoyl-CoA + NADH + H+ (R04812, EC 1.1.1.-). Catalysed by (3R)-3-hydroxyacyl-CoA dehydrogenase / 3a,7a,12a-trihydroxy-5b-cholest-24-enoyl-CoA hydratase / enoyl-CoA hydratase 2: HSD17B4.
4. 3alpha,7alpha,12alpha-Trihydroxy-5beta-24-oxocholestanoyl-CoA <=> Choloyl-CoA. Propanoyl-CoA + Choloyl-CoA <=> CoA + 3alpha,7alpha,12alpha-Trihydroxy-5beta-24-oxocholestanoyl-CoA (R03719, EC 2.3.1.176). Catalysed by sterol carrier protein 2: SCP2.
5. New starting compound: (25S)-3alpha,7alpha-Dihydroxy-5beta-cholestanoyl-CoA <=> (24E)-3alpha,7alpha-Dihydroxy-5beta-cholest-24-enoyl-CoA. (25S)-3alpha,7alpha-Dihydroxy-5beta-cholestanoyl-CoA + Acceptor <=> (24E)-3alpha,7alpha-Dihydroxy-5beta-cholest-24-enoyl-CoA + Reduced acceptor (R08740, EC 1.17.99.3). Catalysed by 3alpha,7alpha,12alpha-trihydroxy-5beta-cholestanoyl-CoA 24-hydroxylase: ACOX2.
6. (24E)-3alpha,7alpha-Dihydroxy-5beta-cholest-24-enoyl-CoA <=> (24R,25R)-3alpha,7alpha,24-Trihydroxy-5beta-cholestanoyl-CoA. (24E)-3alpha,7alpha-Dihydroxy-5beta-cholest-24-enoyl-CoA + H2O <=> (24R,25R)-3alpha,7alpha,24-Trihydroxy-5beta-cholestanoyl-CoA (R04809, EC 4.2.1.107). Catalysed by (3R)-3-hydroxyacyl-CoA dehydrogenase / 3a,7a,12a-trihydroxy-5b-cholest-24-enoyl-CoA hydratase / enoyl-CoA hydratase 2: HSD17B4.
7. (24R,25R)-3alpha,7alpha,24-Trihydroxy-5beta-cholestanoyl-CoA <=> 3alpha,7alpha-Dihydroxy-5beta-24-oxocholestanoyl-CoA. (24R,25R)-3alpha,7alpha,24-Trihydroxy-5beta-cholestanoyl-CoA + NAD+ <=> 3alpha,7alpha-Dihydroxy-5beta-24-oxocholestanoyl-CoA + NADH + H+ (R04810, EC 1.1.1.-). Catalysed by (3R)-3-hydroxyacyl-CoA dehydrogenase / 3a,7a,12a-trihydroxy-5b-cholest-24-enoyl-CoA hydratase / enoyl-CoA hydratase 2: HSD17B4.
8. 3alpha,7alpha-Dihydroxy-5beta-24-oxocholestanoyl-CoA <=> Chenodeoxycholoyl-CoA. Propanoyl-CoA + Chenodeoxycholoyl-CoA <=> CoA + 3alpha,7alpha-Dihydroxy-5beta-24-oxocholestanoyl-CoA (R04811, EC 2.3.1.176). Catalysed by sterol carrier protein 2: SCP2.

## Reaction sequence 16 (genes listed for only part of it)
1. 4-Hydroxybenzoate + all-trans-Polyprenyl diphosphate <=> 4-Hydroxy-3-polyprenylbenzoate. all-trans-Polyprenyl diphosphate + 4-Hydroxybenzoate <=> 4-Hydroxy-3-polyprenylbenzoate + Diphosphate (R05000, EC 2.5.1.39). Catalysed by 4-hydroxybenzoate polyprenyltransferase: COQ2 (104841548).
2. 4-Hydroxy-3-polyprenylbenzoate <=> 3,4-Dihydroxy-5-polyprenylbenzoate. 4-Hydroxy-3-polyprenylbenzoate + 2 Reduced [2Fe-2S] ferredoxin + Oxygen + 2 H+ <=> 3,4-Dihydroxy-5-polyprenylbenzoate + 2 Oxidized [2Fe-2S] ferredoxin + H2O (R08770, EC 1.14.15.45). Catalysed by 4-hydroxy-3-polyprenylbenzoate 5-hydroxylase / 2-methoxy-6-polyprenylphenol 4-hydroxylase: COQ6 (104841795).
3. 3,4-Dihydroxy-5-polyprenylbenzoate <=> 3-Methoxy-4-hydroxy-5-polyprenylbenzoate. 3,4-Dihydroxy-5-polyprenylbenzoate + S-Adenosyl-L-methionine <=> 3-Methoxy-4-hydroxy-5-polyprenylbenzoate + S-Adenosyl-L-homocysteine (R08771, EC 2.1.1.114). Catalysed by polyprenyldihydroxybenzoate methyltransferase / 3-demethylubiquinol 3-O-methyltransferase: COQ3 (104835398).
4. 3-Methoxy-4-hydroxy-5-polyprenylbenzoate <=> 2-Polyprenyl-6-methoxyphenol. 3-Methoxy-4-hydroxy-5-polyprenylbenzoate <=> 2-Polyprenyl-6-methoxyphenol + CO2 (R08772, EC 4.1.1.130). Catalysed by 4-hydroxy-3-methoxy-5-polyprenylbenzoate decarboxylase: COQ4 (104834001).
5. 2-Polyprenyl-6-methoxyphenol <=> 2-Methoxy-6-all-trans-polyprenyl-1,4-benzoquinol. 2-Polyprenyl-6-methoxyphenol + 2 Reduced [2Fe-2S] ferredoxin + Oxygen + 2 H+ <=> 2-Methoxy-6-all-trans-polyprenyl-1,4-benzoquinol + 2 Oxidized [2Fe-2S] ferredoxin + H2O (R13426, EC 1.14.15.46). Catalysed by 4-hydroxy-3-polyprenylbenzoate 5-hydroxylase / 2-methoxy-6-polyprenylphenol 4-hydroxylase: COQ6.
6. 2-Methoxy-6-all-trans-polyprenyl-1,4-benzoquinol <=> 5-Methoxy-2-methyl-3-(all-trans-polyprenyl)benzene-1,4-diol. S-Adenosyl-L-methionine + 2-Methoxy-6-all-trans-polyprenyl-1,4-benzoquinol <=> S-Adenosyl-L-homocysteine + 5-Methoxy-2-methyl-3-(all-trans-polyprenyl)benzene-1,4-diol (R09737, EC 2.1.1.201). Catalysed by 2-methoxy-6-polyprenyl-1,4-benzoquinol methylase: COQ5 (104836222).
7. 5-Methoxy-2-methyl-3-(all-trans-polyprenyl)benzene-1,4-diol => 2-Polyprenyl-3-methyl-6-methoxy-1,4-benzoquinone. Reaction R13456.
8. 2-Polyprenyl-3-methyl-6-methoxy-1,4-benzoquinone <=> 2-Polyprenyl-3-methyl-5-hydroxy-6-methoxy-1,4-benzoquinone. 2-Polyprenyl-3-methyl-6-methoxy-1,4-benzoquinone + NADH + Oxygen <=> 2-Polyprenyl-3-methyl-5-hydroxy-6-methoxy-1,4-benzoquinone + NAD+ + H2O (R13408, EC 1.14.13.253). Catalysed by 3-demethoxyubiquinone 3-hydroxylase (NADH): COQ7 (104833687).
9. 2-Polyprenyl-3-methyl-5-hydroxy-6-methoxy-1,4-benzoquinone <=> Ubiquinone. 2-Polyprenyl-3-methyl-5-hydroxy-6-methoxy-1,4-benzoquinone + S-Adenosyl-L-methionine <=> Ubiquinone + S-Adenosyl-L-homocysteine (R08781, EC 2.1.1.64). Catalysed by polyprenyldihydroxybenzoate methyltransferase / 3-demethylubiquinol 3-O-methyltransferase: COQ3.

## Reaction sequence 17
1. D-Glucose 1-phosphate <=> UDP-glucose. UTP + D-Glucose 1-phosphate <=> Diphosphate + UDP-glucose (R00289, EC 2.7.7.9). Catalysed by UTP--glucose-1-phosphate uridylyltransferase: UGP2 (104836267).
2. UDP-glucose <=> UDP-glucuronate. Reaction R00286 (UGDH), as in step 1 of reaction sequence 11.
3. UDP-glucuronate <=> beta-D-Glucuronoside. Reaction R01383 (104838264, 104843365), as in step 2 of reaction sequence 11.
4. beta-D-Glucuronoside <=> D-Glucuronate. Reaction R01478 (GUSB, KL), as in step 3 of reaction sequence 11.
5. D-Glucuronate <=> L-Gulonate. Reaction R01481 (AKR1A1), as in step 4 of reaction sequence 11.
6. L-Gulonate <=> L-Gulono-1,4-lactone. L-Gulono-1,4-lactone + H2O <=> L-Gulonate (R02933, EC 3.1.1.17). Catalysed by gluconolactonase: 104839880.
7. L-Gulono-1,4-lactone => Ascorbate. L-Gulono-1,4-lactone + Oxygen <=> L-xylo-Hexulonolactone + Hydrogen peroxide (R03184, EC 1.1.3.8). Catalysed by L-gulonolactone oxidase: 104841505. Then: Ascorbate <=> L-xylo-Hexulonolactone (R00647). Non-enzymatic. Alternatively: L-Gulono-1,4-lactone + Oxygen <=> Ascorbate + Hydrogen peroxide (R10053, EC 1.1.3.8). Catalysed by L-gulonolactone oxidase: 104841505.

## Reaction sequence 18
1. L-Tryptophan <=> L-Formylkynurenine. L-Tryptophan + Oxygen <=> L-Formylkynurenine (R00678, EC 1.13.11.11, 1.13.11.52). Catalysed by tryptophan 2,3-dioxygenase: TDO2 (104843263); indoleamine 2,3-dioxygenase: 104828800.
2. L-Formylkynurenine <=> L-Kynurenine. L-Formylkynurenine + H2O <=> Formate + L-Kynurenine (R01959, EC 3.5.1.9). Catalysed by arylformamidase: AFMID (104832130).
3. L-Kynurenine <=> 3-Hydroxy-L-kynurenine. L-Kynurenine + Oxygen + NADPH + H+ <=> 3-Hydroxy-L-kynurenine + NADP+ + H2O (R01960, EC 1.14.13.9). Catalysed by kynurenine 3-monooxygenase: KMO (104831413).
4. 3-Hydroxy-L-kynurenine <=> 3-Hydroxyanthranilate. 3-Hydroxy-L-kynurenine + H2O <=> 3-Hydroxyanthranilate + L-Alanine (R02668, EC 3.7.1.3). Catalysed by kynureninase: KYNU (104836535).
5. 3-Hydroxyanthranilate <=> 2-Amino-3-carboxymuconate semialdehyde. 3-Hydroxyanthranilate + Oxygen <=> 2-Amino-3-carboxymuconate semialdehyde (R02665, EC 1.13.11.6). Catalysed by 3-hydroxyanthranilate 3,4-dioxygenase: HAAO (104837381).
6. 2-Amino-3-carboxymuconate semialdehyde <=> 2-Aminomuconate semialdehyde. 2-Amino-3-carboxymuconate semialdehyde <=> 2-Aminomuconate semialdehyde + CO2 (R04323, EC 4.1.1.45). Catalysed by aminocarboxymuconate-semialdehyde decarboxylase: ACMSD (104836518).
7. 2-Aminomuconate semialdehyde <=> 2-Aminomuconate. 2-Aminomuconate semialdehyde + NAD+ + H2O <=> 2-Aminomuconate + H+ + NADH (R03889, EC 1.2.1.32). Catalysed by aminomuconate-semialdehyde dehydrogenase: ALDH8A1 (104836220).

## Reaction sequence 19
1. Cholesterol <=> 20alpha-Hydroxycholesterol. Cholesterol + Oxygen + 2 H+ + 2 Reduced adrenal ferredoxin <=> 20alpha-Hydroxycholesterol + H2O + 2 Oxidized adrenal ferredoxin (R01454, EC 1.14.15.6). Catalysed by cholesterol monooxygenase (side-chain-cleaving): 104834370.
2. 20alpha-Hydroxycholesterol <=> 20alpha,22beta-Dihydroxycholesterol. 20alpha-Hydroxycholesterol + Oxygen + 2 Reduced adrenal ferredoxin + 2 H+ <=> 20alpha,22beta-Dihydroxycholesterol + H2O + 2 Oxidized adrenal ferredoxin (R04854, EC 1.14.15.6). Catalysed by cholesterol monooxygenase (side-chain-cleaving): 104834370.
3. From the substrate of step 1: Cholesterol <=> 22(R)-Hydroxycholesterol. Cholesterol + Oxygen + 2 Reduced adrenal ferredoxin + 2 H+ <=> 22(R)-Hydroxycholesterol + H2O + 2 Oxidized adrenal ferredoxin (R02723, EC 1.14.15.6). Catalysed by cholesterol monooxygenase (side-chain-cleaving): 104834370.
4. 22(R)-Hydroxycholesterol <=> 20alpha,22beta-Dihydroxycholesterol. 22(R)-Hydroxycholesterol + Oxygen + 2 Reduced adrenal ferredoxin + 2 H+ <=> 20alpha,22beta-Dihydroxycholesterol + H2O + 2 Oxidized adrenal ferredoxin (R04855, EC 1.14.15.6). Catalysed by cholesterol monooxygenase (side-chain-cleaving): 104834370.
5. 20alpha,22beta-Dihydroxycholesterol <=> Pregnenolone. 20alpha,22beta-Dihydroxycholesterol + Oxygen + 2 Reduced adrenal ferredoxin + 2 H+ <=> 4-Methylpentanal + Pregnenolone + 2 H2O + 2 Oxidized adrenal ferredoxin (R03933, EC 1.14.15.6). Catalysed by cholesterol monooxygenase (side-chain-cleaving): 104834370.
6. Pregnenolone <=> Progesterone. Pregnenolone + NAD+ <=> Progesterone + NADH + H+ (R02216, EC 1.1.1.145, 5.3.3.1). Catalysed by 3beta-hydroxy-Delta5-steroid dehydrogenase / steroid Delta-isomerase: 104831735.

## Reaction sequence 20
1. Pregnenolone <=> 17alpha-Hydroxypregnenolone. Pregnenolone + [Reduced NADPH---hemoprotein reductase] + Oxygen <=> 17alpha-Hydroxypregnenolone + [Oxidized NADPH---hemoprotein reductase] + H2O (R03783, EC 1.14.14.19). Catalysed by steroid 17alpha-monooxygenase / 17alpha-hydroxyprogesterone deacetylase: 104830098.
2. 17alpha-Hydroxypregnenolone <=> Dehydroepiandrosterone. 17alpha-Hydroxypregnenolone + [Reduced NADPH---hemoprotein reductase] + Oxygen <=> Dehydroepiandrosterone + Acetate + [Oxidized NADPH---hemoprotein reductase] + H2O (R08517, EC 1.14.14.32). Catalysed by steroid 17alpha-monooxygenase / 17alpha-hydroxyprogesterone deacetylase: 104830098.
3. Dehydroepiandrosterone <=> Androstenedione. Dehydroepiandrosterone + NAD+ <=> Androstenedione + NADH + H+ (R01837, EC 1.1.1.145, 5.3.3.1). Catalysed by 3beta-hydroxy-Delta5-steroid dehydrogenase / steroid Delta-isomerase: 104831735.
4. Androstenedione <=> 19-Hydroxyandrost-4-ene-3,17-dione. Androstenedione + [Reduced NADPH---hemoprotein reductase] + Oxygen <=> 19-Hydroxyandrost-4-ene-3,17-dione + [Oxidized NADPH---hemoprotein reductase] + H2O (R01840, EC 1.14.14.14). Catalysed by aromatase: 104834489.

Name of this pathway: Metabolic pathways - Haliaeetus leucocephalus (bald eagle)
KEGG pathway hle01100
